A KEGG organism pathway
Organism: Thermotoga petrophila RKU-1 (Prokaryotes > Bacteria > Thermotogota > Thermotoga)
Projected from a reference pathway through KEGG orthologs, so not all of it need apply to this organism.

Reaction sequence 1:
1) Acetyl-CoA <=> Acetyl phosphate. Acetyl-CoA + Orthophosphate <=> CoA + Acetyl phosphate (R00230, EC 2.3.1.8). Catalysed by phosphate acetyltransferase: Tpet_1615; putative phosphotransacetylase: Tpet_0542.
2) Acetyl phosphate <=> Acetate. ATP + Acetate <=> ADP + Acetyl phosphate (R00315, EC 2.7.2.1). Catalysed by acetate kinase: Tpet_0650.

Further reactions:
- Pyruvate <=> Acetyl-CoA. 2 Reduced ferredoxin + Acetyl-CoA + CO2 + 2 H+ <=> 2 Oxidized ferredoxin + Pyruvate + CoA (R01196, EC 1.2.7.1, 1.2.7.11). Catalysed by pyruvate ferredoxin oxidoreductase alpha subunit: Tpet_0906; pyruvate ferredoxin oxidoreductase beta subunit: Tpet_0905; pyruvate ferredoxin oxidoreductase delta subunit: Tpet_0907; pyruvate ferredoxin oxidoreductase gamma subunit: Tpet_0908; 2-oxoglutarate/2-oxoacid ferredoxin oxidoreductase subunit alpha: Tpet_0049, Tpet_1046, Tpet_1585; 2-oxoglutarate/2-oxoacid ferredoxin oxidoreductase subunit beta: Tpet_0515, Tpet_1047, Tpet_1584.
- Enzyme N6-(dihydrolipoyl)lysine <=> Enzyme N6-(lipoyl)lysine. Enzyme N6-(dihydrolipoyl)lysine + NAD+ <=> Enzyme N6-(lipoyl)lysine + NADH + H+ (R07618, EC 1.8.1.4). Catalysed by dihydrolipoyl dehydrogenase: Tpet_0532.
- Pyruvate <=> Phosphoenolpyruvate. ATP + Pyruvate + Orthophosphate <=> AMP + Phosphoenolpyruvate + Diphosphate (R00206, EC 2.7.9.1). Catalysed by pyruvate, orthophosphate dikinase: Tpet_0652.
- Phosphoenolpyruvate => Pyruvate. ATP + Pyruvate <=> ADP + Phosphoenolpyruvate (R00200, EC 2.7.1.40). Catalysed by pyruvate kinase: Tpet_0716.
- Acetyl phosphate => Acetate. Acetyl phosphate + H2O <=> Acetate + Orthophosphate (R00317, EC 3.6.1.7). Catalysed by acylphosphatase: Tpet_1228.
- (S)-Malate <=> Pyruvate. (S)-Malate + NAD+ <=> Pyruvate + CO2 + NADH + H+ (R00214, EC 1.1.1.38). Catalysed by malate dehydrogenase (oxaloacetate-decarboxylating): Tpet_0379.
- Acetyl-CoA => alpha-Isopropylmalate. alpha-Isopropylmalate + CoA <=> Acetyl-CoA + 3-Methyl-2-oxobutanoic acid + H2O (R01213, EC 2.3.3.13). Catalysed by 2-isopropylmalate synthase: Tpet_0367, Tpet_0368.
- Phosphoenolpyruvate => Pyruvate. Nucleoside triphosphate + Pyruvate <=> NDP + Phosphoenolpyruvate (R02320, EC 2.7.1.40). Catalysed by pyruvate kinase: Tpet_0716.
- Oxaloacetate => Pyruvate. Oxaloacetate + 2 Sodium cation <=> Pyruvate + CO2 + 2 Sodium cation (R12212, EC 7.2.4.2). Catalysed by oxaloacetate decarboxylase (Na+ extruding) subunit alpha: Tpet_0796; carboxybiotin decarboxylase: Tpet_0047.
- (S)-Malate <=> Fumarate. (S)-Malate <=> Fumarate + H2O (R01082, EC 4.2.1.2). Catalysed by fumarate hydratase subunit alpha: Tpet_0381; fumarate hydratase subunit beta: Tpet_0380.
- (S)-Lactate <=> Pyruvate. (S)-Lactate + NAD+ <=> Pyruvate + NADH + H+ (R00703, EC 1.1.1.27). Catalysed by L-lactate dehydrogenase: Tpet_0930.
- (R)-S-Lactoylglutathione => (R)-Lactate. (R)-S-Lactoylglutathione + H2O <=> Glutathione + (R)-Lactate (R01736, EC 3.1.2.6). Catalysed by hydroxyacylglutathione hydrolase: Tpet_0790.

The pathway described above: Pyruvate metabolism - Thermotoga petrophila RKU-1
KEGG pathway tpt00620
Class: Metabolism > Carbohydrate metabolism

Modules complete in this genome:
- Phosphate acetyltransferase-acetate kinase pathway, acetyl-CoA => acetate (M00579)
- Pyruvate oxidation, pyruvate => acetyl-CoA (M00307)
